De Novo Triacylglycerol Biosynthesis TG(22:6(4Z,7Z,10Z,13Z,16Z,19Z)/18:3(9Z,12Z,15Z)/22:6(4Z,7Z,10Z,13Z,16Z,19Z)) (SMP0151058)

Organism: Bos taurus
Category: Metabolite Pathway / Metabolic
Propagated by homology from SMP0016171

Description
A triglyceride (TG, triacylglycerol, TAG, or triacylglyceride) is an ester derived from glycerol and three fatty acids. Triglycerides are the main constituents of body fat in humans and other animals, as well as vegetable fat. They are also present in the blood to enable the bidirectional transference of adipose fat and blood glucose from the liver, and are a major component of human skin oils. (Wikipedia) De novo biosynthesis of triglycerides is also known as the phosphatidic acid pathway, and it is mainly associated with the liver and adipose tissue. All membrane-localized enzymes are coloured dark green in the image. First, dihydroxyacetone phosphate (or glycerone phosphate) from glycolysis is used by the cytosolic enzyme glycerol-3-phosphate dehydrogenase [NAD(+)] to synthesize sn-glycerol 3-phosphate. Second, the mitochondrial outer membrane enzyme glycerol-3-phosphate acyltransferase esterifies an acyl-group to the sn-1 position of sn-glycerol 3-phosphate to form 1-acyl-sn-glycerol 3-phosphate (lysophosphatidic acid or LPA). The next three steps are localized to the endoplasmic reticulum membrane. The enzyme 1-acyl-sn-glycerol-3-phosphate acyltransferase converts LPA into phosphatidic acid (1,2-diacyl-sn-glycerol 3-phosphate) by esterifying an acyl-group to the sn-2 position of the glycerol backbone. Next, magnesium-dependent phosphatidate phosphatase catalyzes the conversion of phosphatidic acid into diacylglycerol. Last, the enzyme diacylglycerol O-acyltransferase synthesizes triacylglycerol from diacylglycerol and a fatty acyl-CoA.

Proteins
Glycerol-3-phosphate dehydrogenase [NAD(+)], cytoplasmic (GPD1, Q5EA88)

Metabolites
Coenzyme A; DG(22:6(4Z,7Z,10Z,13Z,16Z,19Z)/18:3(9Z,12Z,15Z)/0:0); Dihydroxyacetone phosphate; Docosahexaenoyl-CoA; Glycerol 3-phosphate; Hydrogen Ion; LysoPA(22:6(4Z,7Z,10Z,13Z,16Z,19Z)/0:0); NAD; NADH; PA(22:6(4Z,7Z,10Z,13Z,16Z,19Z)/18:3(9Z,12Z,15Z)); Phosphate; TG(22:6(4Z,7Z,10Z,13Z,16Z,19Z)/18:3(9Z,12Z,15Z)/22:6(4Z,7Z,10Z,13Z,16Z,19Z))[iso3]; Water; α-Linolenoyl-CoA

Reactions among these elements
1. Dihydroxyacetone phosphate + NADH => Glycerol 3-phosphate + NAD; enzyme: Glycerol-3-phosphate dehydrogenase [NAD(+)], cytoplasmic (GPD1)
2. Docosahexaenoyl-CoA + Glycerol 3-phosphate => Coenzyme A + LysoPA(22:6(4Z,7Z,10Z,13Z,16Z,19Z)/0:0); enzyme: Glycerol-3-phosphate acyltransferase (GNPAT)
3. LysoPA(22:6(4Z,7Z,10Z,13Z,16Z,19Z)/0:0) + α-Linolenoyl-CoA => Coenzyme A + PA(22:6(4Z,7Z,10Z,13Z,16Z,19Z)/18:3(9Z,12Z,15Z)); enzyme: 1-Acyl-sn-glycerol-3-phosphate acyltransferase
4. PA(22:6(4Z,7Z,10Z,13Z,16Z,19Z)/18:3(9Z,12Z,15Z)) + Water => DG(22:6(4Z,7Z,10Z,13Z,16Z,19Z)/18:3(9Z,12Z,15Z)/0:0) + Phosphate; enzyme: Phosphatidate phosphatase
5. DG(22:6(4Z,7Z,10Z,13Z,16Z,19Z)/18:3(9Z,12Z,15Z)/0:0) + Docosahexaenoyl-CoA => TG(22:6(4Z,7Z,10Z,13Z,16Z,19Z)/18:3(9Z,12Z,15Z)/22:6(4Z,7Z,10Z,13Z,16Z,19Z))[iso3] + Coenzyme A; enzyme: Diacylglycerol O-acyltransferase

References
PMID 16305752, PMID 16276094, PMID 11860120, PMID 19393038, PMID 11827942, PMID 12077321